Citric Acid Cycle in Bacillus subtilis subsp. subtilis str. 168
Subsystem of nl1_transposed_filled_constrained (YahyaFarooqi/AntiGEM), a genome-scale metabolic model of Bacillus subtilis subsp. subtilis str. 168. It holds 5 reactions and 10 genes.
The model file names no subsystems; reactions are grouped by the subsystem or pathway that their identifiers have in BiGG, VMH, KEGG or MetaCyc, so a group may be only a fragment of its pathway.

1. 2-Oxogluterate dehydrogenase, EC 1.2.1.52, 2.3.1.61, 1.8.1.4, 1.2.4.2
   2-Oxoglutarate + Coenzyme A + Nicotinamide adenine dinucleotide -> CO2 + Nicotinamide adenine dinucleotide - reduced + Succinyl-CoA  (cytosol)
   Genes: odhA [BSU19370] and odhB [BSU19360] and pdhD [BSU14610]

2. Succinyl-CoA synthetase (ADP-forming), EC 6.2.1.5
   ATP + Coenzyme A + Succinate <-> ADP + Phosphate + Succinyl-CoA  (cytosol)
   Genes: sucC [BSU16090] and sucD [BSU16100]

3. Succinate dehydrogenase, EC 1.3.5.1
   Flavin adenine dinucleotide oxidized + Succinate <-> Flavin adenine dinucleotide reduced + Fumarate  (cytosol)
   Genes: sdhC [BSU28450] and sdhA [BSU28440] and sdhB [BSU28430]

4. Fumarase, EC 4.2.1.2
   Fumarate + H2O <-> L-Malate  (cytosol)
   Genes: fumC [BSU33040]

5. Malate dehydrogenase, EC 1.1.1.37, 1.1.1.299
   L-Malate + Nicotinamide adenine dinucleotide <-> H+ + Nicotinamide adenine dinucleotide - reduced + Oxaloacetate  (cytosol)
   Genes: mdh [BSU29120]

Genes: odhA, odhB, pdhD, fumC, mdh, sdhC, sdhA, sdhB, sucC, sucD